A KEGG organism pathway
Organism: Ensifer adhaerens Casida A (Prokaryotes > Bacteria > Alphaproteobacteria > Ensifer)
Genes are placed on KEGG's reference pathway by orthology. The organism may not use every step.

## Reaction sequence 1
1. Pyruvate => (S)-2-Acetolactate. (S)-2-Acetolactate + CO2 <=> 2 Pyruvate (R00226, EC 2.2.1.6). Catalysed by acetolactate synthase I/II/III large subunit: FA04_01005, FA04_10110, FA04_10520, FA04_11095; acetolactate synthase I/III small subunit: FA04_10515.
2. (S)-2-Acetolactate <=> 3-Hydroxy-3-methyl-2-oxobutanoic acid (R05071, EC 1.1.1.86). Catalysed by ketol-acid reductoisomerase: FA04_10155.
3. 3-Hydroxy-3-methyl-2-oxobutanoic acid => (R)-2,3-Dihydroxy-3-methylbutanoate. (R)-2,3-Dihydroxy-3-methylbutanoate + NADP+ <=> 3-Hydroxy-3-methyl-2-oxobutanoic acid + NADPH + H+ (R04440, EC 1.1.1.86). Catalysed by ketol-acid reductoisomerase: FA04_10155.
* Alternative to steps 2-3: (S)-2-Acetolactate => (R)-2,3-Dihydroxy-3-methylbutanoate. (R)-2,3-Dihydroxy-3-methylbutanoate + NADP+ <=> (S)-2-Acetolactate + NADPH + H+ (R04439, EC 1.1.1.86). Catalysed by ketol-acid reductoisomerase: FA04_10155.
4. (R)-2,3-Dihydroxy-3-methylbutanoate => 3-Methyl-2-oxobutanoic acid. (R)-2,3-Dihydroxy-3-methylbutanoate <=> 3-Methyl-2-oxobutanoic acid + H2O (R04441, EC 4.2.1.9). Catalysed by dihydroxy-acid dehydratase: FA04_15315.
5. 3-Methyl-2-oxobutanoic acid <=> L-Valine. L-Valine + 2-Oxoglutarate <=> 3-Methyl-2-oxobutanoic acid + L-Glutamate (R01214, EC 2.6.1.42). Catalysed by branched-chain amino acid aminotransferase: FA04_03430, FA04_11915.
6. New starting compound: 2-Oxobutanoate => (S)-2-Aceto-2-hydroxybutanoate. Pyruvate + 2-Oxobutanoate <=> (S)-2-Aceto-2-hydroxybutanoate + CO2 (R08648, EC 2.2.1.6). Catalysed by acetolactate synthase I/II/III large subunit: FA04_01005, FA04_10110, FA04_10520, FA04_11095; acetolactate synthase I/III small subunit: FA04_10515.
7. (S)-2-Aceto-2-hydroxybutanoate <=> (R)-3-Hydroxy-3-methyl-2-oxopentanoate (R05069, EC 1.1.1.86). Catalysed by ketol-acid reductoisomerase: FA04_10155.
8. (R)-3-Hydroxy-3-methyl-2-oxopentanoate => (R)-2,3-Dihydroxy-3-methylpentanoate. (R)-2,3-Dihydroxy-3-methylpentanoate + NADP+ <=> (R)-3-Hydroxy-3-methyl-2-oxopentanoate + NADPH + H+ (R05068, EC 1.1.1.86). Catalysed by ketol-acid reductoisomerase: FA04_10155.
9. (R)-2,3-Dihydroxy-3-methylpentanoate => (S)-3-Methyl-2-oxopentanoic acid. (R)-2,3-Dihydroxy-3-methylpentanoate <=> (S)-3-Methyl-2-oxopentanoic acid + H2O (R05070, EC 4.2.1.9). Catalysed by dihydroxy-acid dehydratase: FA04_15315.
10. (S)-3-Methyl-2-oxopentanoic acid <=> L-Isoleucine. L-Isoleucine + 2-Oxoglutarate <=> (S)-3-Methyl-2-oxopentanoic acid + L-Glutamate (R02199, EC 2.6.1.42). Catalysed by branched-chain amino acid aminotransferase: FA04_03430, FA04_11915.

## Reaction sequence 2
1. Oxaloacetate + Acetyl-CoA => Citrate. Citrate + CoA <=> Acetyl-CoA + H2O + Oxaloacetate (R00351, EC 2.3.3.1). Catalysed by citrate synthase: FA04_06375, FA04_26975, FA04_26980.
2. Citrate => Isocitrate. Citrate <=> cis-Aconitate + H2O (R01325, EC 4.2.1.3). Catalysed by aconitate hydratase A / 2-methylisocitrate dehydratase: FA04_17130, FA04_30355. Then: Isocitrate <=> cis-Aconitate + H2O (R01900, EC 4.2.1.3). Catalysed by aconitate hydratase A / 2-methylisocitrate dehydratase: FA04_17130, FA04_30355. Alternatively: Citrate <=> Isocitrate (R01324, EC 4.2.1.3). Catalysed by aconitate hydratase A / 2-methylisocitrate dehydratase: FA04_17130, FA04_30355.
3. Isocitrate => 2-Oxoglutarate. Isocitrate + NADP+ <=> Oxalosuccinate + NADPH + H+ (R01899, EC 1.1.1.42). Catalysed by isocitrate dehydrogenase: FA04_07740. Then: Oxalosuccinate <=> 2-Oxoglutarate + CO2 (R00268, EC 1.1.1.42). Catalysed by isocitrate dehydrogenase: FA04_07740. Alternatively: Isocitrate + NADP+ <=> 2-Oxoglutarate + CO2 + NADPH + H+ (R00267, EC 1.1.1.42). Catalysed by isocitrate dehydrogenase: FA04_07740.

## Reaction sequence 3
1. L-Glutamate => N-Acetyl-L-glutamate. Acetyl-CoA + L-Glutamate <=> CoA + N-Acetyl-L-glutamate (R00259, EC 2.3.1.1). Catalysed by glutamate N-acetyltransferase / amino-acid N-acetyltransferase: FA04_13675.
2. N-Acetyl-L-glutamate => N-Acetyl-L-glutamate 5-phosphate. ATP + N-Acetyl-L-glutamate <=> ADP + N-Acetyl-L-glutamate 5-phosphate (R02649, EC 2.7.2.8). Catalysed by acetylglutamate kinase: FA04_00390.
3. N-Acetyl-L-glutamate 5-phosphate => N-Acetyl-L-glutamate 5-semialdehyde. N-Acetyl-L-glutamate 5-semialdehyde + Orthophosphate + NADP+ <=> N-Acetyl-L-glutamate 5-phosphate + NADPH + H+ (R03443, EC 1.2.1.38). Catalysed by N-acetyl-gamma-glutamyl-phosphate reductase: FA04_04855.
4. N-Acetyl-L-glutamate 5-semialdehyde => N-Acetylornithine. N-Acetylornithine + 2-Oxoglutarate <=> N-Acetyl-L-glutamate 5-semialdehyde + L-Glutamate (R02283, EC 2.6.1.11). Catalysed by acetylornithine/N-succinyldiaminopimelate aminotransferase: FA04_00745.
5. N-Acetylornithine => L-Ornithine. N-Acetylornithine + H2O <=> Acetate + L-Ornithine (R00669, EC 3.5.1.16). Catalysed by acetylornithine deacetylase: FA04_13485. Alternatively: N-Acetylornithine + L-Glutamate <=> L-Ornithine + N-Acetyl-L-glutamate (R02282, EC 2.3.1.35). Catalysed by glutamate N-acetyltransferase / amino-acid N-acetyltransferase: FA04_13675.

## Reaction sequence 4
1. 3-Methyl-2-oxobutanoic acid + Acetyl-CoA => alpha-Isopropylmalate. alpha-Isopropylmalate + CoA <=> Acetyl-CoA + 3-Methyl-2-oxobutanoic acid + H2O (R01213, EC 2.3.3.13). Catalysed by 2-isopropylmalate synthase: FA04_04200, FA04_12205.
2. alpha-Isopropylmalate => (2R,3S)-3-Isopropylmalate. alpha-Isopropylmalate <=> 2-Isopropylmaleate + H2O (R03968, EC 4.2.1.33). Catalysed by 3-isopropylmalate/(R)-2-methylmalate dehydratase large subunit: FA04_17020; 3-isopropylmalate/(R)-2-methylmalate dehydratase small subunit: FA04_16900. Then: (2R,3S)-3-Isopropylmalate <=> 2-Isopropylmaleate + H2O (R04001, EC 4.2.1.33). Catalysed by 3-isopropylmalate/(R)-2-methylmalate dehydratase large subunit: FA04_17020; 3-isopropylmalate/(R)-2-methylmalate dehydratase small subunit: FA04_16900.
3. (2R,3S)-3-Isopropylmalate => 4-Methyl-2-oxopentanoate. (2R,3S)-3-Isopropylmalate + NAD+ <=> (2S)-2-Isopropyl-3-oxosuccinate + NADH + H+ (R04426, EC 1.1.1.85). Catalysed by 3-isopropylmalate dehydrogenase: FA04_17560, FA04_27180, FA04_30365. Then: 4-Methyl-2-oxopentanoate + CO2 <=> (2S)-2-Isopropyl-3-oxosuccinate (R01652). Non-enzymatic.

## Reaction sequence 5 (genes listed for only part of it)
1. Pyruvate => (R)-2-Methylmalate. Reaction R07399. No gene is listed for this step.
2. (R)-2-Methylmalate => 2-Methylmaleate. (R)-2-Methylmalate <=> 2-Methylmaleate + H2O (R03896, EC 4.2.1.35). Catalysed by 3-isopropylmalate/(R)-2-methylmalate dehydratase large subunit: FA04_17020; 3-isopropylmalate/(R)-2-methylmalate dehydratase small subunit: FA04_16900.
3. 2-Methylmaleate => D-erythro-3-Methylmalate. 2-Methylmaleate + H2O <=> D-erythro-3-Methylmalate (R03898, EC 4.2.1.35). Catalysed by 3-isopropylmalate/(R)-2-methylmalate dehydratase large subunit: FA04_17020; 3-isopropylmalate/(R)-2-methylmalate dehydratase small subunit: FA04_16900.
4. D-erythro-3-Methylmalate => 2-Oxobutanoate. 2-Oxobutanoate + CO2 + NADH + H+ <=> D-erythro-3-Methylmalate + NAD+ (R00994, EC 1.1.1.85). Catalysed by 3-isopropylmalate dehydrogenase: FA04_17560, FA04_27180, FA04_30365.

## Further reactions
* L-Aspartate => 4-Phospho-L-aspartate. ATP + L-Aspartate <=> ADP + 4-Phospho-L-aspartate (R00480, EC 2.7.2.4). Catalysed by aspartate kinase: FA04_13595.
* 4-Phospho-L-aspartate => L-Aspartate 4-semialdehyde. L-Aspartate 4-semialdehyde + Orthophosphate + NADP+ <=> 4-Phospho-L-aspartate + NADPH + H+ (R02291, EC 1.2.1.11). Catalysed by aspartate-semialdehyde dehydrogenase: FA04_17580.
* Links 2-Oxoglutarate + L-Phenylalanine and L-Glutamate + Phenylpyruvate. L-Phenylalanine + 2-Oxoglutarate <=> Phenylpyruvate + L-Glutamate (R00694, EC 2.6.1.1). Catalysed by aspartate aminotransferase: FA04_11860, FA04_17440.
* Links 2-Oxoglutarate + L-Tyrosine and L-Glutamate + 3-(4-Hydroxyphenyl)pyruvate. L-Tyrosine + 2-Oxoglutarate <=> 3-(4-Hydroxyphenyl)pyruvate + L-Glutamate (R00734, EC 2.6.1.1). Catalysed by aspartate aminotransferase: FA04_11860, FA04_17440.
* 2-Oxoglutarate => Succinyl-CoA. 2-Oxoglutarate + CoA + NAD+ <=> Succinyl-CoA + CO2 + NADH + H+ (R08549, EC 1.2.1.105). Catalysed by 2-oxoglutarate dehydrogenase E1 component: FA04_16580; dihydrolipoyl dehydrogenase: FA04_06060, FA04_15915, FA04_16545; 2-oxoglutarate dehydrogenase E2 component (dihydrolipoamide succinyltransferase): FA04_16575.
* 2-Oxoadipate => Glutaryl-CoA. 2-Oxoadipate + CoA + NAD+ <=> Glutaryl-CoA + CO2 + NADH + H+ (R01933, EC 1.2.1.-). Catalysed by dihydrolipoyl dehydrogenase: FA04_06060, FA04_15915, FA04_16545; 2-oxoglutarate dehydrogenase E2 component (dihydrolipoamide succinyltransferase): FA04_16575.
* Pyruvate => Acetyl-CoA. Pyruvate + CoA + NAD+ <=> Acetyl-CoA + CO2 + NADH + H+ (R00209, EC 1.2.1.104). Catalysed by pyruvate dehydrogenase E1 component subunit alpha: FA04_06035; pyruvate dehydrogenase E1 component subunit beta: FA04_06040; pyruvate dehydrogenase E1 component: FA04_20010; dihydrolipoyl dehydrogenase: FA04_06060, FA04_15915, FA04_16545; pyruvate dehydrogenase E2 component (dihydrolipoyllysine-residue acetyltransferase): FA04_06045.
* 3-Methyl-2-oxobutanoic acid => 2-Methylpropanoyl-CoA. 3-Methyl-2-oxobutanoic acid + CoA + NAD+ <=> 2-Methylpropanoyl-CoA + CO2 + NADH + H+ (R01210, EC 1.2.1.25). Catalysed by 2-oxoisovalerate dehydrogenase E1 component subunit alpha: FA04_15900; 2-oxoisovalerate dehydrogenase E1 component subunit beta: FA04_15905; dihydrolipoyl dehydrogenase: FA04_06060, FA04_15915, FA04_16545; 2-oxoisovalerate dehydrogenase E2 component (dihydrolipoyl transacylase): FA04_15910.
* 2-Oxobutanoate <=> (S)-2-Aminobutanoate. (S)-2-Aminobutanoate + 2-Oxoglutarate <=> 2-Oxobutanoate + L-Glutamate (R10991, EC 2.6.1.42). Catalysed by branched-chain amino acid aminotransferase: FA04_03430, FA04_11915.
* (S)-3-Methyl-2-oxopentanoic acid => (S)-2-Methylbutanoyl-CoA. (S)-3-Methyl-2-oxopentanoic acid + CoA + NAD+ <=> (S)-2-Methylbutanoyl-CoA + CO2 + NADH + H+ (R03171, EC 1.2.1.25). Catalysed by 2-oxoisovalerate dehydrogenase E1 component subunit alpha: FA04_15900; 2-oxoisovalerate dehydrogenase E1 component subunit beta: FA04_15905; dihydrolipoyl dehydrogenase: FA04_06060, FA04_15915, FA04_16545; 2-oxoisovalerate dehydrogenase E2 component (dihydrolipoyl transacylase): FA04_15910.
* Oxaloacetate <=> L-Aspartate. L-Aspartate + 2-Oxoglutarate <=> Oxaloacetate + L-Glutamate (R00355, EC 2.6.1.1). Catalysed by aspartate aminotransferase: FA04_11860, FA04_17440.
* alpha-Isopropylmalate => (2R,3S)-3-Isopropylmalate. (2R,3S)-3-Isopropylmalate <=> alpha-Isopropylmalate (R10170, EC 4.2.1.33). Catalysed by 3-isopropylmalate/(R)-2-methylmalate dehydratase large subunit: FA04_17020; 3-isopropylmalate/(R)-2-methylmalate dehydratase small subunit: FA04_16900.
* (2R,3S)-3-Isopropylmalate => 4-Methyl-2-oxopentanoate. (2R,3S)-3-Isopropylmalate + NAD+ <=> 4-Methyl-2-oxopentanoate + CO2 + NADH + H+ (R10052, EC 1.1.1.85). Catalysed by 3-isopropylmalate dehydrogenase: FA04_17560, FA04_27180, FA04_30365.
* 4-Methyl-2-oxopentanoate <=> L-Leucine. L-Leucine + 2-Oxoglutarate <=> 4-Methyl-2-oxopentanoate + L-Glutamate (R01090, EC 2.6.1.42). Catalysed by branched-chain amino acid aminotransferase: FA04_03430, FA04_11915.
* 4-Methyl-2-oxopentanoate => 3-Methylbutanoyl-CoA. 4-Methyl-2-oxopentanoate + CoA + NAD+ <=> 3-Methylbutanoyl-CoA + CO2 + NADH + H+ (R01651, EC 1.2.1.25). Catalysed by 2-oxoisovalerate dehydrogenase E1 component subunit alpha: FA04_15900; 2-oxoisovalerate dehydrogenase E1 component subunit beta: FA04_15905; dihydrolipoyl dehydrogenase: FA04_06060, FA04_15915, FA04_16545; 2-oxoisovalerate dehydrogenase E2 component (dihydrolipoyl transacylase): FA04_15910.
* 2-(2'-Methylthio)ethylmalic acid <=> 3-(2'-Methylthio)ethylmalic acid (R08620, EC 4.2.1.170). Catalysed by 3-isopropylmalate/(R)-2-methylmalate dehydratase large subunit: FA04_17020.
* Links 2-Oxo-5-methylthiopentanoic acid and Homomethionine. 2-Oxo-5-methylthiopentanoic acid + L-Amino acid <=> Homomethionine + 2-Oxo acid (R08622, EC 2.6.1.-). Catalysed by branched-chain amino acid aminotransferase: FA04_03430, FA04_11915.
* 2-(3'-Methylthio)propylmalic acid <=> 3-(3'-Methylthio)propylmalic acid (R08624, EC 4.2.1.170). Catalysed by 3-isopropylmalate/(R)-2-methylmalate dehydratase large subunit: FA04_17020.
* Links 2-Oxo-6-methylthiohexanoic acid and Dihomomethionine. 2-Oxo-6-methylthiohexanoic acid + L-Amino acid <=> Dihomomethionine + 2-Oxo acid (R08626, EC 2.6.1.-). Catalysed by branched-chain amino acid aminotransferase: FA04_03430, FA04_11915.
* 2-(4'-Methylthio)butylmalic acid <=> 3-(4'-Methylthio)butylmalic acid (R08628, EC 4.2.1.170). Catalysed by 3-isopropylmalate/(R)-2-methylmalate dehydratase large subunit: FA04_17020.
* 2-(5'-Methylthio)pentylmalic acid <=> 3-(5'-Methylthio)pentylmalic acid (R08634, EC 4.2.1.170). Catalysed by 3-isopropylmalate/(R)-2-methylmalate dehydratase large subunit: FA04_17020.
* 2-(6'-Methylthio)hexylmalic acid <=> 3-(6'-Methylthio)hexylmalic acid (R08641, EC 4.2.1.170). Catalysed by 3-isopropylmalate/(R)-2-methylmalate dehydratase large subunit: FA04_17020.
* 2-(7'-Methylthio)heptylmalic acid <=> 3-(7'-Methylthio)heptylmalic acid (R08645, EC 4.2.1.170). Catalysed by 3-isopropylmalate/(R)-2-methylmalate dehydratase large subunit: FA04_17020.

The pathway described above: 2-Oxocarboxylic acid metabolism - Ensifer adhaerens Casida A
KEGG pathway eah01210
Class: Pathway map

2-Oxocarboxylic acids, also called 2-oxo acids and alpha-keto acids, are the most elementary set of metabolites that includes pyruvate (2-oxopropanoate), 2-oxobutanoate, oxaloacetate (2-oxosuccinate) and 2-oxoglutarate. This diagram illustrates the architecture of chain extension and modification reaction modules for 2-oxocarboxylic acids. The chain extension module RM001 is a tricarboxylic pathway where acetyl-CoA derived carbon is used to extend the chain length by one. The chain modification modules RM002 (including RM032) and RM033, together with a reductive amination step (RC00006 or RC00036), generate basic and branched-chain amino acids, respectively. The modification module RM030 is used in the biosynthesis of glucosinolates, a class of plant secondary metabolites, for conversion to oxime followed by addition of thio-glucose moiety. Furthermore, the chain extension from 2-oxoadipate to 2-oxosuberate is followed by coenzyme B biosynthesis in methonogenic archaea.

## Modules complete in this genome
* Valine/isoleucine biosynthesis, pyruvate => valine / 2-oxobutanoate => isoleucine (M00019)
* Ornithine biosynthesis, glutamate => ornithine (M00028)
* Citrate cycle, first carbon oxidation, oxaloacetate => 2-oxoglutarate (M00010)
* Citrate cycle, second carbon oxidation, 2-oxoglutarate => oxaloacetate (M00011)
* Leucine biosynthesis, 2-oxoisovalerate => 2-oxoisocaproate (M00432)
* Pyruvate oxidation, pyruvate => acetyl-CoA (M00307)
